Lysine biosynthesis in Firmicutes bacterium CAG:110
Subsystem of 1263000.0 (lanl/friendlyNets), a genome-scale metabolic model of Firmicutes bacterium CAG:110. It holds 7 reactions and 6 genes.
The model file names no subsystems; reactions are grouped by the subsystem or pathway that their identifiers have in BiGG, VMH, KEGG or MetaCyc, so a group may be only a fragment of its pathway.

1. N-Succinyl-LL-2,6-diaminoheptanedioate amidohydrolase, EC 3.5.1.18
   N-Succinyl-L-2,6-diaminopimelate + H2O ⇌ Succinate + LL-2,6-Diaminopimelate  (cytosol)
   Genes: CCX93911.1

2. LL-2,6-Diaminoheptanedioate 2-epimerase, EC 5.1.1.7
   LL-2,6-Diaminopimelate ⇌ meso-2,6-Diaminopimelate  (cytosol)
   Genes: CCX89793.1

3. UDP-N-acetylmuramoyl-L-alanyl-D-glutamate:(L)-meso-2,6-diaminoheptanedioate gamma-ligase (ADP-forming), EC 6.3.2.13
   UDP-N-acetylmuramoyl-L-alanyl-D-glutamate + ATP + meso-2,6-Diaminopimelate → ADP + Phosphate + H+ + UDP-N-acetylmuramoyl-L-alanyl-D-gamma-glutamyl-meso-2-6-diaminopimelate  (cytosol)
   Genes: CCX92093.1

4. UDP-N-acetylmuramoyl-L-alanyl-D-glutamyl-meso-2,6-diaminoheptanedioate:D-alanyl-D-alanine ligase(ADP-forming), EC 6.3.2.10, 6.3.2.15
   ATP + Ala-Ala + UDP-N-acetylmuramoyl-L-alanyl-D-gamma-glutamyl-meso-2-6-diaminopimelate → ADP + Phosphate + H+ + UDP-N-acetylmuramoyl-L-alanyl-D-glutamyl-6-carboxy-L-lysyl-D-alanyl- D-alanine  (cytosol)
   Genes: CCX92095.1

5. meso-2,6-diaminoheptanedioate carboxy-lyase (L-lysine-forming), EC 4.1.1.20
   H+ + meso-2,6-Diaminopimelate → L-Lysine + CO2  (cytosol)
   Genes: CCX93478.1

6. L-aspartate-4-semialdehyde hydro-lyase [adding pyruvate and cyclizing; (2S,4S)-4-hydroxy-2,3,4,5-tetrahydrodipicolinate-forming], EC 4.3.3.7
   Pyruvate + L-Aspartate4-semialdehyde ⇌ (2S,4S)-4-Hydroxy-2,3,4,5-tetrahydrodipicolinate + H2O + H+  (cytosol)
   Genes: CCX89850.1

7. rxn03012, EC 3.5.99.-
   L-2-Amino-6-oxopimelate → tetrahydrodipicolinate + H2O + H+  (cytosol)